# Cardiolipin Biosynthesis CL(i-14:0/i-15:0/a-21:0/a-17:0) (SMP0062695, PW063650)

Organism: Homo sapiens
Category: Disease

## Description
Cardiolipin (CL) is an important component of the inner mitochondrial membrane where it constitutes about 20% of the total lipid composition. It is essential for the optimal function of numerous enzymes that are involved in mitochondrial energy metabolism. (Wikipedia) Cardiolipin biosynthesis occurs mainly in the mitochondria, but there also exists an alternative synthesis route for CDP-diacylglycerol that takes place in the endoplasmic reticulum. This second route may supplement this pathway. All membrane-localized enzymes are coloured dark green in the image. First, dihydroxyacetone phosphate (or glycerone phosphate) from glycolysis is used by the cytosolic enzyme glycerol-3-phosphate dehydrogenase [NAD(+)] to synthesize sn-glycerol 3-phosphate. Second, the mitochondrial outer membrane enzyme glycerol-3-phosphate acyltransferase esterifies an acyl-group to the sn-1 position of sn-glycerol 3-phosphate to form 1-acyl-sn-glycerol 3-phosphate (lysophosphatidic acid or LPA). Third, the enzyme 1-acyl-sn-glycerol-3-phosphate acyltransferase converts LPA into phosphatidic acid (PA or 1,2-diacyl-sn-glycerol 3-phosphate) by esterifying an acyl-group to the sn-2 position of the glycerol backbone. PA is then transferred to the inner mitochondrial membrane to continue cardiolipin synthesis. Fourth, magnesium-dependent phosphatidate cytidylyltransferase catalyzes the conversion of PA into CDP-diacylglycerol. Fifth, CDP-diacylglycerol--glycerol-3-phosphate 3-phosphatidyltransferase synthesizes phosphatidylglycerophosphate (PGP). Sixth, phosphatidylglycerophosphatase and protein-tyrosine phosphatase dephosphorylates PGP to form phosphatidylglycerol (PG). Last, cardiolipin synthase catalyzes the synthesis of cardiolipin by transferring a phosphatidyl group from a second CDP-diacylglycerol to PG. It requires a divalent metal cation cofactor. Newly synthesized cardiolipins undergo remodeling, a process carried out by the enzyme tafazzin. A mutated tafazzin gene disrupts this post-synthetic remodeling and causes Barth syndrome (BTHS), an X-linked human disease (PMID: 16973164). BTHS patients seem to lack acyl specificity and consequently, many potential cardiolipin species can exist (PMID: 16226238).

## Reactions and transport
1. NADH + Dihydroxyacetone phosphate + Hydrogen Ion => NAD + Glycerol 3-phosphate; catalyst: Glycerol-3-phosphate dehydrogenase [NAD(+)], cytoplasmic (GPD1)
2. Isotetradecanoyl-CoA + Glycerol 3-phosphate => Coenzyme A + LPA(i-14:0/0:0); catalyst: Glycerol-3-phosphate acyltransferase 1, mitochondrial (GPAM)
3. LPA(i-14:0/0:0) + Isopentadecanoyl-CoA => Coenzyme A + PA(i-14:0/i-15:0); catalyst: 1-acyl-sn-glycerol-3-phosphate acyltransferase epsilon (AGPAT5)
4. Cytidine triphosphate + PA(i-14:0/i-15:0) => CDP-DG(i-14:0/i-15:0) + Pyrophosphate; catalyst: Phosphatidate cytidylyltransferase 2 (CDS2); EC 2.7.7.41
5. CDP-DG(i-14:0/i-15:0) + Glycerol 3-phosphate => PGP(i-14:0/i-15:0) + Cytidine monophosphate; catalyst: CDP-diacylglycerol--glycerol-3-phosphate 3-phosphatidyltransferase, mitochondrial (PGS1); EC 2.7.8.5
6. PGP(i-14:0/i-15:0) + Water => PG(i-14:0/i-15:0) + Phosphate; catalyst: Phosphatidylglycerophosphatase and protein-tyrosine phosphatase 1 (PTPMT1)
7. CDP-DG(a-21:0/a-17:0) + PG(i-14:0/i-15:0) => Cytidine monophosphate + CL(i-14:0/i-15:0/a-21:0/a-17:0); catalyst: Cardiolipin synthase (CRLS1)

## Linked pathways
Glycolysis via Dihydroxyacetone phosphate

## Proteins
Phosphatidate cytidylyltransferase 2 (CDS2, O95674); Cardiolipin synthase (CRLS1, Q9UJA2); CDP-diacylglycerol--glycerol-3-phosphate 3-phosphatidyltransferase, mitochondrial (PGS1, Q32NB8); Glycerol-3-phosphate acyltransferase 1, mitochondrial (GPAM, Q9HCL2); Glycerol-3-phosphate dehydrogenase [NAD(+)], cytoplasmic (GPD1, P21695); Phosphatidylglycerophosphatase and protein-tyrosine phosphatase 1 (PTPMT1, Q8WUK0); 1-acyl-sn-glycerol-3-phosphate acyltransferase epsilon (AGPAT5, Q9NUQ2)

## Metabolites
CDP-DG(a-21:0/a-17:0); CDP-DG(i-14:0/i-15:0); CL(i-14:0/i-15:0/a-21:0/a-17:0); Coenzyme A; Cytidine monophosphate; Cytidine triphosphate; Dihydroxyacetone phosphate; Glycerol 3-phosphate; Hydrogen Ion; Isopentadecanoyl-CoA; Isotetradecanoyl-CoA; LPA(i-14:0/0:0); NAD; NADH; PA(i-14:0/i-15:0); PG(i-14:0/i-15:0); PGP(i-14:0/i-15:0); Phosphate; Pyrophosphate; Water

## References
PMID 16678169, PMID 21173190, PMID 22409430, PMID 18238778, PMID 16460752, PMID 24549054, PMID 7772607, PMID 14702039, PMID 17974005